Pathway: Folate biosynthesis - Bacillus sp. PM8313
KEGG pathway bapm00790
Organism: Bacillus sp. PM8313 (Prokaryotes > Bacteria > Bacilli > Caryophanales)
Derived from the reference map by orthology, which does not show that the pathway is active here.
Only part of this genome's gene assignments is listed here.
Class: Metabolism > Metabolism of cofactors and vitamins

Reactions:
* 7,8-Dihydroneopterin 3'-triphosphate => 7,8-Dihydroneopterin. 7,8-Dihydroneopterin 3'-triphosphate + 3 H2O <=> 7,8-Dihydroneopterin + 3 Orthophosphate (R04620, EC 3.1.3.1). Catalysed by alkaline phosphatase D: K9N56_01725.
* 7,8-Dihydroneopterin => 6-(Hydroxymethyl)-7,8-dihydropterin. 7,8-Dihydroneopterin <=> Glycolaldehyde + 6-(Hydroxymethyl)-7,8-dihydropterin (R03504, EC 4.1.2.25). Catalysed by 7,8-dihydroneopterin aldolase/epimerase/oxygenase: folB (K9N56_00480).
* 7,8-Dihydroneopterin => 7,8-Dihydroxanthopterin. 7,8-Dihydroneopterin + Oxygen <=> 7,8-Dihydroxanthopterin + Formate + Glycolaldehyde (R11037, EC 1.13.11.81). Catalysed by 7,8-dihydroneopterin aldolase/epimerase/oxygenase: folB.
* 7,8-Dihydroneopterin <=> 7,8-Dihydromonapterin (R11073, EC 5.1.99.8). Catalysed by 7,8-dihydroneopterin aldolase/epimerase/oxygenase: folB.
